Riboflavin metabolism in Desulfovibrio desulfuricans ATCC 27774
Subsystem of KBase model GCF_000022125.1, a genome-scale metabolic model of Desulfovibrio desulfuricans ATCC 27774. It holds 9 reactions and 6 genes.
The model file names no subsystems; reactions are grouped by the subsystem or pathway that their identifiers have in BiGG, VMH, KEGG or MetaCyc, so a group may be only a fragment of its pathway.

1. D-ribulose 5-phosphate formate-lyase (L-3,4-dihydroxybutan-2-one 4-phosphate-forming) (rxn05040_c0), EC 4.1.99.12
   D-Ribulose5-phosphate -> Formate + H+ + 3-4-dihydroxy-2-butanone4-phosphate  (cytosol)
   Genes: DDES_RS11240 and DDES_RS12025
   KEGG R07281

2. 5-amino-6-(D-ribitylamino)uracil butanedionetransferase (rxn03080_c0), EC 2.5.1.78
   4--1-D-Ribitylamino-5-aminouracil + 3-4-dihydroxy-2-butanone4-phosphate <-> 2 H2O + Phosphate + H+ + 6-7-Dimethyl-8--1-D-ribityllumazine  (cytosol)
   Genes: DDES_RS08485
   KEGG R04457

3. 6,7-Dimethyl-8-(1-D-ribityl)lumazine:6,7-dimethyl-8-(1-D-ribityl)lumazine 2,3-butanediyltransferase (rxn00048_c0), EC 2.5.1.9
   H+ + 2 6-7-Dimethyl-8--1-D-ribityllumazine -> Riboflavin + 4--1-D-Ribitylamino-5-aminouracil  (cytosol)
   Genes: DDES_RS08480
   KEGG R00066

4. ATP:riboflavin 5'-phosphotransferase (rxn00392_c0), EC 2.7.1.26
   ATP + Riboflavin <-> ADP + FMN + H+  (cytosol)
   Genes: DDES_RS01895
   KEGG R00549

5. ATP:FMN adenylyltransferase (rxn00122_c0), EC 2.7.7.2
   ATP + FMN -> PPi + FAD  (cytosol)
   Genes: DDES_RS01895
   KEGG R00161

6. GTP 7,8-8,9-dihydrolase (diphosphate-forming) (rxn00300_c0), EC 3.5.4.25
   3 H2O + GTP -> PPi + Formate + 3 H+ + 2,5-Diamino-6-(5'-phosphoribosylamino)-4-pyrimidineone  (cytosol)
   Genes: DDES_RS11240
   KEGG R00425

7. 2,5-Diamino-6-hydroxy-4-(5-phosphoribosylamino)-pyrimidine 2-aminohydrolase (rxn02475_c0), EC 3.5.4.26
   H2O + H+ + 2,5-Diamino-6-(5'-phosphoribosylamino)-4-pyrimidineone -> NH3 + 5-Amino-6--5-phosphoribosylaminouracil  (cytosol)
   Genes: DDES_RS08475
   KEGG R03459

8. 5-amino-6-(5-phosphoribitylamino)uracil:NADP+ 1'-oxidoreductase (rxn02474_c0), EC 1.1.1.193
   NADP + 5-Amino-6--5-phosphoribitylaminouracil <-> NADPH + H+ + 5-Amino-6--5-phosphoribosylaminouracil  (cytosol)
   Genes: DDES_RS08475
   KEGG R03458

9. pyrimidine phosphatase (rxn05039_c0), EC 3.1.3.-, 3.1.3.104
   H2O + 5-Amino-6--5-phosphoribitylaminouracil -> Phosphate + 4--1-D-Ribitylamino-5-aminouracil  (cytosol)
   KEGG R07280

Genes: DDES_RS11240, DDES_RS12025, DDES_RS01895, DDES_RS08485, DDES_RS08480, DDES_RS08475